SRR9205944.asm1 (Gibbons-Lab/2021_microbiome_course_data): Alternate Carbon, Levulinate Metabolism
Organism: an organism or community that the file does not name
7 reactions and 2 genes.
The model file names no subsystems; reactions are grouped by the subsystem or pathway that their identifiers have in BiGG, VMH, KEGG or MetaCyc, so a group may be only a fragment of its pathway.

1. Levulinate CoA ligase
   4 Oxopentanoate + ATP + Coenzyme A => 4 Oxopentanoyl CoA + AMP + Diphosphate  (cytosol)
   Genes: k141_89_23

2. 4 Oxopentanoyl CoA 4 dehydrogenase (NAD)
   4 Oxopentanoyl CoA + H+ + Nicotinamide adenine dinucleotide - reduced => 4 Hydroxypentanoyl CoA + Nicotinamide adenine dinucleotide  (cytosol)
   Genes: k141_48_77

3. 4 Hydroxypentanoyl CoA kinase
   4 Hydroxypentanoyl CoA + ATP => 4 Phosphooxypentanoyl CoA + ADP + H+  (cytosol)

4. 4 (Phosphooxy pentanoyl CoA mutase
   4 Phosphooxypentanoyl CoA => 3 Pentenoyl CoA + Phosphate  (cytosol)

5. 4 (Phosphooxy pentanoyl CoA mutase
   3 Pentenoyl CoA <=> 2 Pentenoyl CoA  (cytosol)

6. 4 (Phosphooxy pentanoyl CoA mutase
   2 Pentenoyl CoA + H2O => 3-Hydroxypentoyl-CoA  (cytosol)

7. 4 Oxopentanoyl CoA 4 dehydrogenase (NADP)
   4 Oxopentanoyl CoA + H+ + Nicotinamide adenine dinucleotide phosphate - reduced => 4 Hydroxypentanoyl CoA + Nicotinamide adenine dinucleotide phosphate  (cytosol)
   Genes: k141_48_77